One subsystem of ecMouseGEM (ecModels, model), a genome-scale metabolic model of an organism that the file does not name: 64 reactions and 31 genes.

- dTTP + glucose-1-phosphate + H+ => dTDP-glucose + PPi in the cytosol. MA-R07696, no gene assigned.
- dTDP-glucose + 2.9551e-10 prot_Q8VDR7 => 4,6-dideoxy-4-oxo-dTDP-D-glucose + H2O in the cytosol. (No1), encoded by Tgds.
- 4,6-dideoxy-4-oxo-dTDP-D-glucose => dTDP-4-dehydro-6-deoxy-L-mannose in the cytosol. MA-R08674, no gene assigned.
- dTDP-4-dehydro-6-deoxy-L-mannose + H+ + NADPH => dTDP-6-deoxy-L-mannose + NADP+ in the cytosol. MA-R08675, no gene assigned.
- dTDP-glucose + 1.6835e-08 prot_Q8R059 => dTDP-galactose in the cytosol. (reversible) (No1), encoded by Gale.
- dTDP-galactose + 1.6835e-08 prot_Q8R059 => dTDP-glucose in the cytosol. (No1), encoded by Gale.
- ATP + N-acetylgalactosamine => ADP + H+ + N-acetylgalactosamine-1-phosphate in the cytosol. MA-R08366, no gene assigned.
- H+ + N-acetylgalactosamine-1-phosphate + UTP => PPi + UDP-N-acetyl-D-galactosamine in the cytosol. MA-R08368, no gene assigned.
- UDP-N-acetyl-D-galactosamine + 1.6835e-08 prot_Q8R059 => UDP-N-acetylglucosamine in the cytosol. (No1), encoded by Gale.
- H2O + UDP-N-acetylglucosamine + 0.00084175 prot_Q91WG8 => H+ + N-acetyl-D-mannosamine + UDP in the cytosol. (No1), encoded by Gne.
- N-acetyl-D-mannosamine + 1.6835e-08 prot_P82343 => N-acetylglucosamine in the cytosol. (No1), encoded by Renbp.
- ATP + N-acetylglucosamine + 0.008547 prot_Q9QZ08 => ADP + H+ + N-acetylglucosamine-6-phosphate in the cytosol. (No1), encoded by Nagk.
- H2O + N-acetylglucosamine-6-phosphate + 2.0653e-06 prot_Q8JZV7 => acetate + glucosamine-6-phosphate in the cytosol. (No1), encoded by Amdhd2.
- glucosamine-6-phosphate + H2O => pmet_MA-R04299 in the cytosol. (arm), encoded by Gnpda1 or Gnpda2.
- pmet_MA-R04299 + 1.0684e-06 prot_O88958 => fructose-6-phosphate + H+ + NH3 in the cytosol. (No1), encoded by Gnpda1.
- fructose-6-phosphate + glutamine => pmet_MA-R04300 in the cytosol. (arm), encoded by Gfpt1 or Gfpt2.
- pmet_MA-R04300 + 1.0825e-05 prot_P47856 => glucosamine-6-phosphate + glutamate in the cytosol. (No1), encoded by Gfpt1.
- acetyl-CoA + glucosamine-6-phosphate + 1.2569e-05 prot_Q9JK38 => CoA + H+ + N-acetylglucosamine-6-phosphate in the cytosol. (No1), encoded by Gnpnat1.
- N-acetylglucosamine-6-phosphate + 9.4482e-05 prot_Q9CYR6 => N-acetylglucosamine-1-phosphate in the cytosol. (No1), encoded by Pgm3.
- H+ + N-acetylglucosamine-1-phosphate + UTP => pmet_MA-R04158 in the cytosol. (arm), encoded by Uap1 or Uap1l1.
- pmet_MA-R04158 + 1.1201 prot_Q91YN5 => PPi + UDP-N-acetylglucosamine in the cytosol. (No1), encoded by Uap1.
- UDP-N-acetylglucosamine + 1.6835e-08 prot_Q8R059 => UDP-N-acetyl-D-galactosamine in the cytosol. (reversible) (No1), encoded by Gale.
- pmet_MA-R04158 + 1.1201 prot_Q3TW96 => PPi + UDP-N-acetylglucosamine in the cytosol. (No2), encoded by Uap1l1.
- pmet_MA-R04300 + 1.0825e-05 prot_Q9Z2Z9 => glucosamine-6-phosphate + glutamate in the cytosol. (No2), encoded by Gfpt2.
- pmet_MA-R04299 + 1.0684e-06 prot_Q9CRC9 => fructose-6-phosphate + H+ + NH3 in the cytosol. (No2), encoded by Gnpda2.
- N-acetylglucosamine + 1.6835e-08 prot_P82343 => N-acetyl-D-mannosamine in the cytosol. (reversible) (No1), encoded by Renbp.
- ATP + N-acetyl-D-mannosamine + 0.00084175 prot_Q91WG8 => ADP + H+ + N-acetylmannosamine-6-phosphate in the cytosol. (No1), encoded by Gne.
- H2O + N-acetylmannosamine-6-phosphate + PEP + 0.00021204 prot_Q99J77 => N-acetylneuraminate-9-phosphate + Pi in the cytosol. (No1), encoded by Nans.
- H2O + N-acetylneuraminate-9-phosphate + 0.00023148 prot_Q9CPT3 => N-acetylneuraminate + Pi in the cytosol. (No1), encoded by Nanp.
- H+ + N-acetylneuraminate + NADH + O2 => H2O + NAD+ + neungc in the cytosol. MA-R04531 (EC 1.14.18.2), no gene assigned.
- CTP + neungc + 7.1408e-05 prot_Q99KK2 => CMP-neuNGc + PPi in the cytosol. (reversible) (No1), encoded by Cmas.
- CMP-neuNGc + H2O + NAD+ => CMP-N-acetylneuraminate + H+ + NADH + O2 in the cytosol. MA-R04533 (EC 1.14.18.2), no gene assigned.
- CMP-neuNGc + H2O + NADP+ => CMP-N-acetylneuraminate + H+ + NADPH + O2 in the cytosol. MA-R04534 (EC 1.14.18.2), no gene assigned.
- CMP-neuNGc + PPi + 7.1408e-05 prot_Q99KK2 => CTP + neungc in the cytosol. (No1), encoded by Cmas.
- CTP + N-acetylneuraminate + 7.1408e-05 prot_Q99KK2 => CMP-N-acetylneuraminate + PPi in the cytosol. (No1), encoded by Cmas.
- N-acetylneuraminate + 2.0576e-05 prot_Q9DCJ9 => N-acetyl-D-mannosamine + pyruvate in the cytosol. (reversible) (No1), encoded by Npl.
- N-acetyl-D-mannosamine + pyruvate + 2.0576e-05 prot_Q9DCJ9 => N-acetylneuraminate in the cytosol. (No1), encoded by Npl.
- ITP + N-acetylgalactosamine => H+ + IDP + N-acetylgalactosamine-1-phosphate in the cytosol. MA-R08367, no gene assigned.
- 2 chitin-component + H2O => pmet_MA-R03986 in the extracellular. (arm), encoded by Chia1 or Chit1.
- pmet_MA-R03986 [extracellular] + 8.7352e-06 prot_Q91XA9 [cytosol] => chitobiose [extracellular]. (No1), encoded by Chia1.
- pmet_MA-R03986 [extracellular] + 8.7352e-06 prot_Q9D7Q1 [cytosol] => chitobiose [extracellular]. (No2), encoded by Chit1.
- chitobiose + H2O => pmet_MA-R03988 in the lysosome. (arm), encoded by Hexa or Hexb or Hexdc.
- pmet_MA-R03988 [lysosome] + 0.00010443 prot_P29416 [cytosol] => 2 N-acetylglucosamine [lysosome]. (No1), encoded by Hexa.
- pmet_MA-R03988 [lysosome] + 0.00010443 prot_P20060 [cytosol] => 2 N-acetylglucosamine [lysosome]. (No2), encoded by Hexb.
- pmet_MA-R03988 [lysosome] + 0.00010443 prot_Q3U4H6 [cytosol] => 2 N-acetylglucosamine [lysosome]. (No3), encoded by Hexdc.
- H+ [endoplasmic reticulum] + UDP-glucuronate [endoplasmic reticulum] + 2.7778e-05 prot_Q91XL3 [cytosol] => CO2 [endoplasmic reticulum] + UDP-xylose [endoplasmic reticulum]. (No1), encoded by Uxs1.
- ATP + glucosamine => pmet_MA-R04494 in the cytosol. (arm), encoded by Gck or Hk1 or Hk2 or Hk3 or Hkdc1.
- 5.2214e-06 prot_P52792 + pmet_MA-R04494 => ADP + glucosamine-6-phosphate + H+ in the cytosol. (No1), encoded by Gck.
- 5.2214e-06 prot_P17710 + pmet_MA-R04494 => ADP + glucosamine-6-phosphate + H+ in the cytosol. (No2), encoded by Hk1.
- 5.2214e-06 prot_O08528 + pmet_MA-R04494 => ADP + glucosamine-6-phosphate + H+ in the cytosol. (No3), encoded by Hk2.
- 5.2214e-06 prot_Q3TRM8 + pmet_MA-R04494 => ADP + glucosamine-6-phosphate + H+ in the cytosol. (No4), encoded by Hk3.
- 5.2214e-06 prot_Q91W97 + pmet_MA-R04494 => ADP + glucosamine-6-phosphate + H+ in the cytosol. (No5), encoded by Hkdc1.
- H2O [endoplasmic reticulum] + UDP-N-acetylglucosamine [endoplasmic reticulum] + 0.00084175 prot_Q91WG8 [cytosol] => H+ [endoplasmic reticulum] + N-acetyl-D-mannosamine [endoplasmic reticulum] + UDP [endoplasmic reticulum]. (No1), encoded by Gne.
- H2O + mannose-6-phosphate + PEP + 0.00021204 prot_Q99J77 => 3-deoxy-D-glycero-D-galacto-2-nonulosonic acid-9-phosphate + Pi in the cytosol. (No1), encoded by Nans.
- 3-deoxy-D-glycero-D-galacto-2-nonulosonic acid-9-phosphate + H2O => 3-deoxy-D-glycero-D-galacto-2-nonulosonic acid + Pi in the cytosol. MA-R08372, no gene assigned.
- chitin-component + H2O => pmet_MA-R08375 in the cytosol. (arm), encoded by Chia1 or Chil1 or Chit1 or Mansc1.
- 8.7352e-06 prot_Q91XA9 + pmet_MA-R08375 => N-acetylglucosamine in the cytosol. (No1), encoded by Chia1.
- pmet_MA-R08375 + 8.7352e-06 prot_Q61362 => N-acetylglucosamine in the cytosol. (No2), encoded by Chil1.
- 8.7352e-06 prot_Q9D7Q1 + pmet_MA-R08375 => N-acetylglucosamine in the cytosol. (No3), encoded by Chit1.
- pmet_MA-R08375 + 8.7352e-06 prot_Q9CR33 => N-acetylglucosamine in the cytosol. (No4), encoded by Mansc1.
- chitin-component [extracellular] + H2O [extracellular] + 8.7352e-06 prot_Q91XA9 [cytosol] => N-acetylglucosamine [extracellular]. (No1), encoded by Chia1.
- H+ [Golgi apparatus] + UDP-glucuronate [Golgi apparatus] + 2.7778e-05 prot_Q91XL3 [cytosol] => CO2 [Golgi apparatus] + UDP-xylose [Golgi apparatus]. (No1), encoded by Uxs1.
- CMP-N-acetylneuraminate [nucleus] + PPi [nucleus] + 7.1408e-05 prot_Q99KK2 [cytosol] => CTP [nucleus] + N-acetylneuraminate [nucleus]. (No1), encoded by Cmas.
- CTP [nucleus] + N-acetylneuraminate [nucleus] + 7.1408e-05 prot_Q99KK2 [cytosol] => CMP-N-acetylneuraminate [nucleus] + PPi [nucleus]. (reversible) (No1), encoded by Cmas.

Subsystem: Amino sugar and nucleotide sugar metabolism